A KEGG organism pathway
Organism: Flavobacterium alkalisoli (Prokaryotes > Bacteria > Bacteroidota > Flavobacterium) (part 2 of 6)
Genes are placed on KEGG's reference pathway by orthology. The organism may not use every step.

Reaction sequence 9
Step 4: CTP <=> CDP. ATP + CDP <=> ADP + CTP (R00570, EC 2.7.4.6). Catalysed by nucleoside-diphosphate kinase: FUA48_17950.

Reaction sequence 10
Step 1: D-Fructose 6-phosphate + D-Glyceraldehyde 3-phosphate <=> D-Erythrose 4-phosphate + D-Xylulose 5-phosphate (R01067, EC 2.2.1.1). Catalysed by transketolase: FUA48_16745, FUA48_16750.
Step 2: D-Erythrose 4-phosphate + D-Fructose 6-phosphate <=> Sedoheptulose 7-phosphate + D-Glyceraldehyde 3-phosphate. Sedoheptulose 7-phosphate + D-Glyceraldehyde 3-phosphate <=> D-Erythrose 4-phosphate + D-Fructose 6-phosphate (R08575, EC 2.2.1.2). Catalysed by transaldolase: fsa (FUA48_10795).
Step 3: Sedoheptulose 7-phosphate + D-Glyceraldehyde 3-phosphate <=> D-Ribose 5-phosphate + D-Xylulose 5-phosphate (R01641, EC 2.2.1.1). Catalysed by transketolase: FUA48_16745, FUA48_16750.
Step 4: D-Xylulose 5-phosphate <=> D-Ribulose 5-phosphate. D-Ribulose 5-phosphate <=> D-Xylulose 5-phosphate (R01529, EC 5.1.3.1). Catalysed by ribulose-phosphate 3-epimerase: FUA48_01145.
Step 5: D-Ribulose 5-phosphate <=> D-Ribose 5-phosphate. D-Ribose 5-phosphate <=> D-Ribulose 5-phosphate (R01056, EC 5.3.1.6). Catalysed by ribose 5-phosphate isomerase B: rpiB (FUA48_04070).

Reaction sequence 11
Step 1: Pantothenate <=> D-4'-Phosphopantothenate. ATP + Pantothenate <=> ADP + D-4'-Phosphopantothenate (R03018, EC 2.7.1.33). Catalysed by type III pantothenate kinase: FUA48_06410.
Step 2: D-4'-Phosphopantothenate <=> (R)-4'-Phosphopantothenoyl-L-cysteine. CTP + D-4'-Phosphopantothenate + L-Cysteine <=> CMP + Diphosphate + (R)-4'-Phosphopantothenoyl-L-cysteine (R04231, EC 6.3.2.5). Catalysed by phosphopantothenoylcysteine decarboxylase / phosphopantothenate---cysteine ligase: coaBC (FUA48_10320).
Step 3: (R)-4'-Phosphopantothenoyl-L-cysteine <=> Pantetheine 4'-phosphate. (R)-4'-Phosphopantothenoyl-L-cysteine <=> Pantetheine 4'-phosphate + CO2 (R03269, EC 4.1.1.36). Catalysed by phosphopantothenoylcysteine decarboxylase / phosphopantothenate---cysteine ligase: coaBC.
Step 4: Pantetheine 4'-phosphate <=> Dephospho-CoA. ATP + Pantetheine 4'-phosphate <=> Diphosphate + Dephospho-CoA (R03035, EC 2.7.7.3). Catalysed by pantetheine-phosphate adenylyltransferase: coaD (FUA48_17240).
Step 5: Dephospho-CoA <=> CoA. ATP + Dephospho-CoA <=> ADP + CoA (R00130, EC 2.7.1.24). Catalysed by dephospho-CoA kinase: FUA48_10360.

Reaction sequence 12
Step 1: Pimeloyl-[acyl-carrier protein] <=> 8-Amino-7-oxononanoate. Pimeloyl-[acyl-carrier protein] + L-Alanine <=> 8-Amino-7-oxononanoate + Acyl-carrier protein + CO2 (R10124, EC 2.3.1.47). Catalysed by 8-amino-7-oxononanoate synthase: FUA48_02860.
Step 2: New starting compound: Pimeloyl-CoA <=> 8-Amino-7-oxononanoate. Pimeloyl-CoA + L-Alanine <=> 8-Amino-7-oxononanoate + CoA + CO2 (R03210, EC 2.3.1.47). Catalysed by 8-amino-7-oxononanoate synthase: FUA48_02860.
Step 3: 8-Amino-7-oxononanoate <=> 7,8-Diaminononanoate. S-Adenosyl-L-methionine + 8-Amino-7-oxononanoate <=> S-Adenosyl-4-methylthio-2-oxobutanoate + 7,8-Diaminononanoate (R03231, EC 2.6.1.62). Catalysed by adenosylmethionine---8-amino-7-oxononanoate aminotransferase: bioA (FUA48_02840).
Step 4: 7,8-Diaminononanoate <=> Dethiobiotin. ATP + 7,8-Diaminononanoate + CO2 <=> ADP + Orthophosphate + Dethiobiotin (R03182, EC 6.3.3.3). Catalysed by dethiobiotin synthetase: bioD (FUA48_02845).
Step 5: Dethiobiotin <=> Biotin. Dethiobiotin + Sulfur donor + 2 S-Adenosyl-L-methionine + 2 e- + 2 H+ <=> Biotin + 2 L-Methionine + 2 5'-Deoxyadenosine (R01078, EC 2.8.1.6). Catalysed by biotin synthase: bioB (FUA48_02795).

Reaction sequence 13
Step 1: IMP <=> N6-(1,2-Dicarboxyethyl)-AMP. GTP + IMP + L-Aspartate <=> GDP + Orthophosphate + N6-(1,2-Dicarboxyethyl)-AMP (R01135, EC 6.3.4.4). Catalysed by adenylosuccinate synthase: FUA48_17625.
Step 2: N6-(1,2-Dicarboxyethyl)-AMP <=> AMP. N6-(1,2-Dicarboxyethyl)-AMP <=> Fumarate + AMP (R01083, EC 4.3.2.2). Catalysed by adenylosuccinate lyase: purB.
Step 3: AMP <=> ADP. ATP + AMP <=> 2 ADP (R00127, EC 2.7.4.3). Catalysed by adenylate kinase: FUA48_07210.
Step 4: ADP <=> ATP. ATP + NDP <=> ADP + Nucleoside triphosphate (R00331, EC 2.7.4.6). Catalysed by nucleoside-diphosphate kinase: FUA48_17950.

Reaction sequence 14
Step 1: L-Arginine <=> Agmatine. L-Arginine <=> Agmatine + CO2 (R00566, EC 4.1.1.19). Catalysed by arginine decarboxylase: FUA48_14575.
Step 2: Agmatine <=> Putrescine. Agmatine + H2O <=> Putrescine + Urea (R01157, EC 3.5.3.11). Catalysed by agmatinase: FUA48_06775.
Step 3: New starting compound: S-Adenosyl-L-methionine <=> S-Adenosylmethioninamine. S-Adenosyl-L-methionine + H+ <=> S-Adenosylmethioninamine + CO2 (R00178, EC 4.1.1.50). Catalysed by S-adenosylmethionine decarboxylase: FUA48_05650.
Step 4: S-Adenosylmethioninamine + Putrescine <=> Spermidine. S-Adenosylmethioninamine + Putrescine <=> 5'-Methylthioadenosine + Spermidine (R01920, EC 2.5.1.16). Catalysed by spermidine synthase: FUA48_05670, FUA48_14625.

Reaction sequence 15
Step 1: D-Ribulose 5-phosphate <=> D-Arabinose 5-phosphate. D-Arabinose 5-phosphate <=> D-Ribulose 5-phosphate (R01530, EC 5.3.1.13). Catalysed by arabinose-5-phosphate isomerase: FUA48_07750.
Step 2: D-Arabinose 5-phosphate <=> 3-Deoxy-D-manno-octulosonate 8-phosphate. 3-Deoxy-D-manno-octulosonate 8-phosphate + Orthophosphate <=> Phosphoenolpyruvate + D-Arabinose 5-phosphate + H2O (R03254, EC 2.5.1.55). Catalysed by 2-dehydro-3-deoxyphosphooctonate aldolase (KDO 8-P synthase): FUA48_10075.
Step 3: 3-Deoxy-D-manno-octulosonate 8-phosphate <=> 3-Deoxy-D-manno-octulosonate. 3-Deoxy-D-manno-octulosonate 8-phosphate + H2O <=> 3-Deoxy-D-manno-octulosonate + Orthophosphate (R03350, EC 3.1.3.45). Catalysed by 3-deoxy-D-manno-octulosonate 8-phosphate phosphatase (KDO 8-P phosphatase): FUA48_13605.
Step 4: 3-Deoxy-D-manno-octulosonate <=> CMP-3-deoxy-D-manno-octulosonate. CTP + 3-Deoxy-D-manno-octulosonate <=> Diphosphate + CMP-3-deoxy-D-manno-octulosonate (R03351, EC 2.7.7.38). Catalysed by 3-deoxy-manno-octulosonate cytidylyltransferase (CMP-KDO synthetase): kdsB (FUA48_14635).

Reaction sequence 16 (genes listed for only part of it)
Step 1: L-Histidine <=> Urocanate. L-Histidine <=> Urocanate + Ammonia (R01168, EC 4.3.1.3). Catalysed by histidine ammonia-lyase: FUA48_03240, hutH (FUA48_12400).
Step 2: Urocanate <=> 4-Imidazolone-5-propanoate. 4-Imidazolone-5-propanoate <=> Urocanate + H2O (R02914, EC 4.2.1.49). Catalysed by urocanate hydratase: FUA48_00940.
Step 3: 4-Imidazolone-5-propanoate <=> N-Formimino-L-glutamate. 4-Imidazolone-5-propanoate + H2O <=> N-Formimino-L-glutamate (R02288, EC 3.5.2.7). Catalysed by imidazolonepropionase: FUA48_12805.
Step 4: N-Formimino-L-glutamate <=> N-Formyl-L-glutamate. Reaction R02286. No gene is listed for this step.
Step 5: N-Formyl-L-glutamate <=> L-Glutamate. Reaction R00525. No gene is listed for this step.
  Alternative to steps 4-5: N-Formimino-L-glutamate <=> L-Glutamate. N-Formimino-L-glutamate + H2O <=> L-Glutamate + Formamide (R02285, EC 3.5.3.8). Catalysed by formiminoglutamase: FUA48_12795.

Reaction sequence 17
Step 1: Glycine + Lipoylprotein <=> [Protein]-S8-aminomethyldihydrolipoyllysine + CO2 (R03425, EC 1.4.4.2). Catalysed by glycine cleavage system P protein (glycine dehydrogenase): gcvP (FUA48_07110).
Step 2: [Protein]-S8-aminomethyldihydrolipoyllysine + Tetrahydrofolate <=> Dihydrolipoylprotein + 5,10-Methylenetetrahydrofolate + Ammonia (R04125, EC 2.1.2.10). Catalysed by glycine cleavage system T protein (aminomethyltransferase): gcvT (FUA48_12390).
Step 3: Dihydrolipoylprotein <=> Lipoylprotein. Dihydrolipoylprotein + NAD+ <=> Lipoylprotein + NADH + H+ (R03815, EC 1.8.1.4). Catalysed by dihydrolipoyl dehydrogenase: lpdA.
Step 4: From the substrate of step 2: Glycine + Tetrahydrofolate <=> Ammonia + 5,10-Methylenetetrahydrofolate. Glycine + Tetrahydrofolate + NAD+ <=> 5,10-Methylenetetrahydrofolate + Ammonia + CO2 + NADH + H+ (R01221, EC 1.4.1.27). Catalysed by glycine cleavage system P protein (glycine dehydrogenase): gcvP; dihydrolipoyl dehydrogenase: lpdA; glycine cleavage system T protein (aminomethyltransferase): gcvT; glycine cleavage system H protein: gcvH (FUA48_06250).

Reaction sequence 18
Step 1: D-Galactose <=> alpha-D-Galactose (R10619, EC 5.1.3.3). Catalysed by aldose 1-epimerase: FUA48_14125, FUA48_15105.
Step 2: alpha-D-Galactose <=> alpha-D-Galactose 1-phosphate. ATP + alpha-D-Galactose <=> ADP + alpha-D-Galactose 1-phosphate (R01092, EC 2.7.1.6). Catalysed by galactokinase: galK (FUA48_00760).
Step 3: alpha-D-Galactose 1-phosphate + UDP-glucose <=> UDP-alpha-D-galactose + D-Glucose 1-phosphate. UDP-glucose + alpha-D-Galactose 1-phosphate <=> D-Glucose 1-phosphate + UDP-alpha-D-galactose (R00955, EC 2.7.7.12). Catalysed by UDPglucose--hexose-1-phosphate uridylyltransferase: FUA48_00755.
Step 4: UDP-alpha-D-galactose <=> UDP-glucose. UDP-glucose <=> UDP-alpha-D-galactose (R00291, EC 5.1.3.2). Catalysed by UDP-glucose 4-epimerase: galE (FUA48_01565).

Reaction sequence 19 (genes listed for only part of it)
Step 1: Acetyl-CoA <=> Malonyl-CoA. ATP + Acetyl-CoA + HCO3- <=> ADP + Orthophosphate + Malonyl-CoA (R00742, EC 6.4.1.2). Catalysed by acetyl-CoA carboxylase, biotin carboxylase subunit: accC (FUA48_05080); acetyl-CoA carboxylase carboxyl transferase subunit alpha: FUA48_16725; acetyl-CoA carboxylase carboxyl transferase subunit beta: accD (FUA48_06560); acetyl-CoA carboxylase biotin carboxyl carrier protein: accB (FUA48_05075).
Step 2: Malonyl-CoA <=> Malonyl-[acyl-carrier protein]. Malonyl-CoA + Acyl-carrier protein <=> CoA + Malonyl-[acyl-carrier protein] (R01626, EC 2.3.1.39). Catalysed by [acyl-carrier-protein] S-malonyltransferase: fabD (FUA48_01545).
Step 3: From the substrate of step 1: Acetyl-CoA <=> Acetyl-[acyl-carrier protein]. Reaction R01624. No gene is listed for this step.
Step 4: Acetyl-[acyl-carrier protein] + Malonyl-[acyl-carrier protein] <=> Acetoacetyl-[acp]. Reaction R04355 (FUA48_03165, FUA48_03225, fabF, FUA48_03150), as in step 1 of reaction sequence 1.
  Alternative to steps 3-4: Acetyl-CoA + Malonyl-[acyl-carrier protein] <=> Acetoacetyl-[acp]. Acetyl-CoA + Malonyl-[acyl-carrier protein] <=> Acetoacetyl-[acp] + CoA + CO2 (R10707, EC 2.3.1.180). Catalysed by 3-oxoacyl-[acyl-carrier-protein] synthase III: FUA48_03205, FUA48_05070, FUA48_07100, FUA48_07905.

Reaction sequence 20
Step 1: D-Glucose 1-phosphate <=> dTDP-glucose. dTTP + D-Glucose 1-phosphate <=> Diphosphate + dTDP-glucose (R02328, EC 2.7.7.24). Catalysed by glucose-1-phosphate thymidylyltransferase: FUA48_03820, rfbA (FUA48_04010).
Step 2: dTDP-glucose <=> dTDP-4-oxo-6-deoxy-D-glucose. dTDP-glucose <=> dTDP-4-oxo-6-deoxy-D-glucose + H2O (R06513, EC 4.2.1.46). Catalysed by dTDP-glucose 4,6-dehydratase: FUA48_03955, rfbB (FUA48_04015).
Step 3: dTDP-4-oxo-6-deoxy-D-glucose <=> dTDP-4-dehydro-beta-L-rhamnose (R06514, EC 5.1.3.13). Catalysed by dTDP-4-dehydrorhamnose 3,5-epimerase: rfbC (FUA48_04005).
Step 4: dTDP-4-dehydro-beta-L-rhamnose <=> dTDP-L-rhamnose. dTDP-L-rhamnose + NADP+ <=> dTDP-4-dehydro-beta-L-rhamnose + NADPH + H+ (R02777, EC 1.1.1.133). Catalysed by dTDP-4-dehydrorhamnose reductase: rfbD (FUA48_04000).

Reaction sequence 21
Step 1: Octanoyl-[acp] <=> [Lipoyl-carrier protein E2]-N6-octanoyl-L-lysine. Octanoyl-[acp] + Lipoyl-carrier protein E2 <=> [Lipoyl-carrier protein E2]-N6-octanoyl-L-lysine + Acyl-carrier protein (R12427, EC 2.3.1.181). Catalysed by lipoyl(octanoyl) transferase: lipB (FUA48_00580).
Step 2: [Lipoyl-carrier protein E2]-N6-octanoyl-L-lysine <=> Enzyme N6-(dihydrolipoyl)lysine. [Lipoyl-carrier protein E2]-N6-octanoyl-L-lysine + [Fe-S] cluster scaffold protein carrying a [4Fe-4S]2+ cluster + 2 S-Adenosyl-L-methionine + 2 Reduced [2Fe-2S] ferredoxin + 8 H+ <=> Enzyme N6-(dihydrolipoyl)lysine + [Fe-S] cluster scaffold protein + 2 Hydrogen sulfide + 4 Fe2+ + 2 L-Methionine + 2 5'-Deoxyadenosine + 2 Oxidized [2Fe-2S] ferredoxin (R12423, EC 2.8.1.8). Catalysed by lipoyl synthase: lipA (FUA48_08035).
Step 3: From the substrate of step 1: Octanoyl-[acp] <=> [Glycine cleavage system H]-N6-octanoyl-L-lysine. Octanoyl-[acp] + Glycine cleavage system H <=> [Glycine cleavage system H]-N6-octanoyl-L-lysine + Acyl-carrier protein (R12428, EC 2.3.1.181). Catalysed by lipoyl(octanoyl) transferase: lipB.
Step 4: [Glycine cleavage system H]-N6-octanoyl-L-lysine <=> Dihydrolipoylprotein. [Glycine cleavage system H]-N6-octanoyl-L-lysine + [Fe-S] cluster scaffold protein carrying a [4Fe-4S]2+ cluster + 2 S-Adenosyl-L-methionine + 2 Reduced [2Fe-2S] ferredoxin + 8 H+ <=> Dihydrolipoylprotein + [Fe-S] cluster scaffold protein + 2 Hydrogen sulfide + 4 Fe2+ + 2 L-Methionine + 2 5'-Deoxyadenosine + 2 Oxidized [2Fe-2S] ferredoxin (R12424, EC 2.8.1.8). Catalysed by lipoyl synthase: lipA.

Reaction sequence 22
Step 1: 5-(2-Hydroxyethyl)-4-methylthiazole <=> 4-Methyl-5-(2-phosphooxyethyl)thiazole. ATP + 5-(2-Hydroxyethyl)-4-methylthiazole <=> ADP + 4-Methyl-5-(2-phosphooxyethyl)thiazole (R04448, EC 2.7.1.50). Catalysed by hydroxyethylthiazole kinase: thiM (FUA48_00720).
Step 2: New starting compound: 4-Amino-5-hydroxymethyl-2-methylpyrimidine <=> 4-Amino-2-methyl-5-(phosphooxymethyl)pyrimidine. ATP + 4-Amino-5-hydroxymethyl-2-methylpyrimidine <=> ADP + 4-Amino-2-methyl-5-(phosphooxymethyl)pyrimidine (R03471, EC 2.7.1.49). Catalysed by hydroxymethylpyrimidine/phosphomethylpyrimidine kinase: thiD (FUA48_00710).
Step 3: 4-Amino-2-methyl-5-(phosphooxymethyl)pyrimidine <=> 4-Amino-5-hydroxymethyl-2-methylpyrimidine diphosphate. ATP + 4-Amino-2-methyl-5-(phosphooxymethyl)pyrimidine <=> ADP + 4-Amino-5-hydroxymethyl-2-methylpyrimidine diphosphate (R04509, EC 2.7.4.7). Catalysed by hydroxymethylpyrimidine/phosphomethylpyrimidine kinase: thiD.
Step 4: 4-Amino-5-hydroxymethyl-2-methylpyrimidine diphosphate + 4-Methyl-5-(2-phosphooxyethyl)thiazole <=> Thiamin monophosphate. 4-Amino-5-hydroxymethyl-2-methylpyrimidine diphosphate + 4-Methyl-5-(2-phosphooxyethyl)thiazole <=> Diphosphate + Thiamin monophosphate (R03223, EC 2.5.1.3). Catalysed by thiamine-phosphate pyrophosphorylase: thiE (FUA48_00715).

Reaction sequence 23
Step 1: UDP-N-acetyl-alpha-D-glucosamine <=> UDP-N-acetyl-2-amino-2-deoxy-D-glucuronate. UDP-N-acetyl-alpha-D-glucosamine + 2 NAD+ + H2O <=> UDP-N-acetyl-2-amino-2-deoxy-D-glucuronate + 2 NADH + 2 H+ (R00421, EC 1.1.1.136). Catalysed by UDP-N-acetyl-D-glucosamine/UDP-N-acetyl-D-galactosamine dehydrogenase: FUA48_07625.
Step 2: UDP-N-acetyl-2-amino-2-deoxy-D-glucuronate <=> UDP-N-acetyl-D-galactosaminuronic acid (R08706, EC 5.1.3.45). Catalysed by UDP-N-acetylglucosamine/UDP-N-acetyl-alpha-D-glucosaminouronate 4-epimerase: FUA48_07620.
Step 3: From the substrate of step 1: UDP-N-acetyl-alpha-D-glucosamine <=> UDP-N-acetyl-D-galactosamine (R00418, EC 5.1.3.7). Catalysed by UDP-N-acetylglucosamine/UDP-N-acetyl-alpha-D-glucosaminouronate 4-epimerase: FUA48_07620.
Step 4: UDP-N-acetyl-D-galactosamine <=> UDP-N-acetyl-D-galactosaminuronic acid. UDP-N-acetyl-D-galactosamine + 2 NAD+ + H2O <=> UDP-N-acetyl-D-galactosaminuronic acid + 2 NADH + 2 H+ (R06894, EC 1.1.1.-). Catalysed by UDP-N-acetyl-D-glucosamine/UDP-N-acetyl-D-galactosamine dehydrogenase: FUA48_07625.

Reaction sequence 24
Step 1: Lycopene <=> gamma-Carotene (R05341, EC 5.5.1.19). Catalysed by lycopene beta-cyclase: FUA48_03535.
Step 2: gamma-Carotene <=> beta-Carotene (R03824, EC 5.5.1.19). Catalysed by lycopene beta-cyclase: FUA48_03535.
Step 3: beta-Carotene => beta-Cryptoxanthin. beta-Carotene + 2 Reduced ferredoxin + H+ + Oxygen <=> beta-Cryptoxanthin + 2 Oxidized ferredoxin + H2O (R07558, EC 1.14.15.24). Catalysed by beta-carotene 3-hydroxylase: FUA48_16905.
Step 4: beta-Cryptoxanthin => Zeaxanthin. beta-Cryptoxanthin + 2 Reduced ferredoxin + H+ + Oxygen <=> Zeaxanthin + 2 Oxidized ferredoxin + H2O (R07559, EC 1.14.15.24). Catalysed by beta-carotene 3-hydroxylase: FUA48_16905.

Reaction sequence 25
Step 1: Dimethylallyl diphosphate + Isopentenyl diphosphate <=> Geranyl diphosphate. Dimethylallyl diphosphate + Isopentenyl diphosphate <=> Diphosphate + Geranyl diphosphate (R01658, EC 2.5.1.1). Catalysed by geranylgeranyl diphosphate synthase, type II: FUA48_02580.
Step 2: Geranyl diphosphate + Isopentenyl diphosphate <=> trans,trans-Farnesyl diphosphate. Geranyl diphosphate + Isopentenyl diphosphate <=> Diphosphate + trans,trans-Farnesyl diphosphate (R02003, EC 2.5.1.10). Catalysed by geranylgeranyl diphosphate synthase, type II: FUA48_02580.
Step 3: trans,trans-Farnesyl diphosphate + Isopentenyl diphosphate <=> Geranylgeranyl diphosphate. trans,trans-Farnesyl diphosphate + Isopentenyl diphosphate <=> Diphosphate + Geranylgeranyl diphosphate (R02061, EC 2.5.1.29). Catalysed by geranylgeranyl diphosphate synthase, type II: FUA48_02580.

Reaction sequence 26
Step 1: Phosphatidate <=> CDP-diacylglycerol. CTP + Phosphatidate <=> Diphosphate + CDP-diacylglycerol (R01799, EC 2.7.7.41). Catalysed by phosphatidate cytidylyltransferase: FUA48_17305.
Step 2: CDP-diacylglycerol <=> Phosphatidylserine. CDP-diacylglycerol + L-Serine <=> CMP + Phosphatidylserine (R01800, EC 2.7.8.8). Catalysed by CDP-diacylglycerol---serine O-phosphatidyltransferase: FUA48_07720.
Step 3: Phosphatidylserine <=> Phosphatidylethanolamine. Phosphatidylserine <=> Phosphatidylethanolamine + CO2 (R02055, EC 4.1.1.65). Catalysed by phosphatidylserine decarboxylase: FUA48_17310.

Reaction sequence 27
Step 1: D-Fructose 6-phosphate <=> D-Mannose 6-phosphate. D-Mannose 6-phosphate <=> D-Fructose 6-phosphate (R00772, EC 5.3.1.8). Catalysed by mannose-6-phosphate isomerase: FUA48_07795.
Step 2: D-Mannose 6-phosphate <=> D-Mannose 1-phosphate (R01818, EC 5.4.2.8). Catalysed by phosphomannomutase: glmM (FUA48_10830).
Step 3: D-Mannose 1-phosphate <=> GDP-mannose. GTP + D-Mannose 1-phosphate <=> Diphosphate + GDP-mannose (R00885, EC 2.7.7.13). Catalysed by mannose-1-phosphate guanylyltransferase: FUA48_07050.

Reaction sequence 28
Step 1: L-Serine <=> O-Acetyl-L-serine. L-Serine + Acetyl-CoA <=> O-Acetyl-L-serine + CoA (R00586, EC 2.3.1.30). Catalysed by serine O-acetyltransferase: FUA48_09070.
Step 2: O-Acetyl-L-serine + Hydrogen sulfide <=> L-Cysteine. O-Acetyl-L-serine + Hydrogen sulfide <=> L-Cysteine + Acetate (R00897, EC 2.5.1.47). Catalysed by cysteine synthase: cysK (FUA48_09075).

Reaction sequence 29
Step 1: L-Proline <=> (S)-1-Pyrroline-5-carboxylate. L-Proline + Quinone <=> (S)-1-Pyrroline-5-carboxylate + Hydroquinone (R01253, EC 1.5.5.2). Catalysed by proline dehydrogenase: FUA48_14565.
Step 2: (S)-1-Pyrroline-5-carboxylate <=> L-Glutamate 5-semialdehyde. L-Glutamate 5-semialdehyde <=> (S)-1-Pyrroline-5-carboxylate + H2O (R03314). Non-enzymatic.
Step 3: L-Glutamate 5-semialdehyde <=> L-Glutamate. L-Glutamate 5-semialdehyde + NADP+ + H2O <=> L-Glutamate + NADPH + H+ (R13148, EC 1.2.1.88). Catalysed by 1-pyrroline-5-carboxylate dehydrogenase: pruA (FUA48_01490).

Reaction sequence 30 (genes listed for only part of it)
Step 1: GTP <=> Formamidopyrimidine nucleoside triphosphate. GTP + H2O <=> Formamidopyrimidine nucleoside triphosphate (R00428, EC 3.5.4.16). Catalysed by GTP cyclohydrolase IA: folE (FUA48_17370).
Step 2: Formamidopyrimidine nucleoside triphosphate <=> 2,5-Diaminopyrimidine nucleoside triphosphate. Formamidopyrimidine nucleoside triphosphate + H2O <=> 2,5-Diaminopyrimidine nucleoside triphosphate + Formate (R05046, EC 3.5.4.16). Catalysed by GTP cyclohydrolase IA: folE.
Step 3: 2,5-Diaminopyrimidine nucleoside triphosphate <=> 2,5-Diamino-6-(5'-triphosphoryl-3',4'-trihydroxy-2'-oxopentyl)-amino-4-oxopyrimidine (R05048, EC 3.5.4.16). Catalysed by GTP cyclohydrolase IA: folE.
Step 4: 2,5-Diamino-6-(5'-triphosphoryl-3',4'-trihydroxy-2'-oxopentyl)-amino-4-oxopyrimidine <=> 7,8-Dihydroneopterin 3'-triphosphate. 7,8-Dihydroneopterin 3'-triphosphate + H2O <=> 2,5-Diamino-6-(5'-triphosphoryl-3',4'-trihydroxy-2'-oxopentyl)-amino-4-oxopyrimidine (R04639, EC 3.5.4.16). Catalysed by GTP cyclohydrolase IA: folE.
Step 5: 7,8-Dihydroneopterin 3'-triphosphate <=> Dihydroneopterin phosphate. Reaction R04638. No gene is listed for this step.
Step 6: Dihydroneopterin phosphate <=> 7,8-Dihydroneopterin. Reaction R04621. No gene is listed for this step.
  Alternative to steps 5-6: 7,8-Dihydroneopterin 3'-triphosphate <=> 7,8-Dihydroneopterin. 7,8-Dihydroneopterin 3'-triphosphate + 3 H2O <=> 7,8-Dihydroneopterin + 3 Orthophosphate (R04620, EC 3.1.3.1). Catalysed by alkaline phosphatase: FUA48_15615.
Step 7: 7,8-Dihydroneopterin <=> 6-(Hydroxymethyl)-7,8-dihydropterin. 7,8-Dihydroneopterin <=> Glycolaldehyde + 6-(Hydroxymethyl)-7,8-dihydropterin (R03504, EC 4.1.2.25). Catalysed by 7,8-dihydroneopterin aldolase/epimerase/oxygenase: folB (FUA48_04105).
Step 8: 6-(Hydroxymethyl)-7,8-dihydropterin <=> 6-Hydroxymethyl-7,8-dihydropterin diphosphate. Reaction R03503. No gene is listed for this step.
Step 9: From the product of step 7: 6-(Hydroxymethyl)-7,8-dihydropterin <=> Dihydropteroate. 6-(Hydroxymethyl)-7,8-dihydropterin + 4-Aminobenzoate <=> Dihydropteroate + H2O (R03066, EC 2.5.1.15). Catalysed by dihydropteroate synthase: folP (FUA48_10195).
Step 10: From the product of step 8: 6-Hydroxymethyl-7,8-dihydropterin diphosphate <=> Dihydropteroate. 6-Hydroxymethyl-7,8-dihydropterin diphosphate + 4-Aminobenzoate <=> Diphosphate + Dihydropteroate (R03067, EC 2.5.1.15). Catalysed by dihydropteroate synthase: folP.
Step 11: Dihydropteroate <=> Dihydrofolate. ATP + Dihydropteroate + L-Glutamate <=> ADP + Orthophosphate + Dihydrofolate (R02237, EC 6.3.2.12, 6.3.2.17). Catalysed by dihydrofolate synthase / folylpolyglutamate synthase: FUA48_06950.
Step 12: Dihydrofolate <=> Tetrahydrofolate. Tetrahydrofolate + NAD+ <=> Dihydrofolate + NADH + H+ (R00936, EC 1.5.1.3). Catalysed by dihydrofolate reductase: FUA48_06590. Alternatively: Tetrahydrofolate + NADP+ <=> Dihydrofolate + NADPH + H+ (R00939, EC 1.5.1.3). Catalysed by dihydrofolate reductase: FUA48_06590.

Reaction sequence 31 (genes listed for only part of it)
Step 1: UDP-N-acetyl-alpha-D-glucosamine <=> UDP-3-O-(3-hydroxytetradecanoyl)-N-acetylglucosamine. (3R)-3-Hydroxytetradecanoyl-[acyl-carrier protein] + UDP-N-acetyl-alpha-D-glucosamine <=> Acyl-carrier protein + UDP-3-O-(3-hydroxytetradecanoyl)-N-acetylglucosamine (R04567, EC 2.3.1.129). Catalysed by UDP-N-acetylglucosamine acyltransferase: lpxA (FUA48_13190).
Step 2: UDP-3-O-(3-hydroxytetradecanoyl)-N-acetylglucosamine <=> UDP-3-O-(3-hydroxytetradecanoyl)-D-glucosamine. UDP-3-O-(3-hydroxytetradecanoyl)-N-acetylglucosamine + H2O <=> UDP-3-O-(3-hydroxytetradecanoyl)-D-glucosamine + Acetate (R04587, EC 3.5.1.108). Catalysed by UDP-3-O-[3-hydroxymyristoyl] N-acetylglucosamine deacetylase / 3-hydroxyacyl-[acyl-carrier-protein] dehydratase: FUA48_13185.
Step 3: UDP-3-O-(3-hydroxytetradecanoyl)-D-glucosamine <=> UDP-2,3-bis(3-hydroxytetradecanoyl)glucosamine. UDP-3-O-(3-hydroxytetradecanoyl)-D-glucosamine + (3R)-3-Hydroxytetradecanoyl-[acyl-carrier protein] <=> UDP-2,3-bis(3-hydroxytetradecanoyl)glucosamine + Acyl-carrier protein (R04550, EC 2.3.1.191). Catalysed by UDP-3-O-[3-hydroxymyristoyl] glucosamine N-acyltransferase: lpxD (FUA48_10875), lpxD (FUA48_13180), FUA48_13200.
Step 4: UDP-2,3-bis(3-hydroxytetradecanoyl)glucosamine <=> Lipid X. UDP-2,3-bis(3-hydroxytetradecanoyl)glucosamine + H2O <=> UMP + Lipid X (R04549, EC 3.6.1.54). Catalysed by UDP-2,3-diacylglucosamine hydrolase: FUA48_05225.
Step 5: UDP-2,3-bis(3-hydroxytetradecanoyl)glucosamine + Lipid X <=> Lipid A disaccharide. UDP-2,3-bis(3-hydroxytetradecanoyl)glucosamine + Lipid X <=> UDP + Lipid A disaccharide (R04606, EC 2.4.1.182). Catalysed by lipid-A-disaccharide synthase: FUA48_06495.
Step 6: Lipid A disaccharide <=> 2,3,2'3'-Tetrakis(3-hydroxytetradecanoyl)-D-glucosaminyl-1,6-beta-D-glucosamine 1,4'-bisphosphate. ATP + Lipid A disaccharide <=> ADP + 2,3,2'3'-Tetrakis(3-hydroxytetradecanoyl)-D-glucosaminyl-1,6-beta-D-glucosamine 1,4'-bisphosphate (R04657, EC 2.7.1.130). Catalysed by tetraacyldisaccharide 4'-kinase: lpxK (FUA48_08020).
Step 7: 2,3,2'3'-Tetrakis(3-hydroxytetradecanoyl)-D-glucosaminyl-1,6-beta-D-glucosamine 1,4'-bisphosphate <=> 3-Deoxy-D-manno-octulosonyl-lipid IV(A). 2,3,2'3'-Tetrakis(3-hydroxytetradecanoyl)-D-glucosaminyl-1,6-beta-D-glucosamine 1,4'-bisphosphate + CMP-3-deoxy-D-manno-octulosonate <=> 3-Deoxy-D-manno-octulosonyl-lipid IV(A) + CMP (R04658, EC 2.4.99.12). Catalysed by 3-deoxy-D-manno-octulosonic-acid transferase: FUA48_01575.
Step 8: 3-Deoxy-D-manno-octulosonyl-lipid IV(A) <=> KDO2-lipid IVA. 3-Deoxy-D-manno-octulosonyl-lipid IV(A) + CMP-3-deoxy-D-manno-octulosonate <=> KDO2-lipid IVA + CMP (R05074, EC 2.4.99.13). Catalysed by 3-deoxy-D-manno-octulosonic-acid transferase: FUA48_01575.
Step 9: KDO2-lipid IVA <=> Lauroyl-KDO2-lipid IV(A). Dodecanoyl-[acyl-carrier protein] + KDO2-lipid IVA <=> Lauroyl-KDO2-lipid IV(A) + Acyl-carrier protein (R05146, EC 2.3.1.241). Catalysed by Kdo2-lipid IVA lauroyltransferase/acyltransferase: FUA48_11725.
Step 10: Lauroyl-KDO2-lipid IV(A) <=> KDO2-lipid A. Reaction R05075. No gene is listed for this step.

Reaction sequence 32 (genes listed for only part of it)
Step 1: alpha-D-Glucose <=> alpha-D-Glucose 6-phosphate. Reaction R01786 or R02189 or R09085. No gene is listed for this step.
Step 2: alpha-D-Glucose 6-phosphate <=> D-Fructose 6-phosphate (R13199, EC 5.3.1.9). Catalysed by glucose-6-phosphate isomerase: FUA48_04695.
Step 3: D-Fructose 6-phosphate <=> D-Fructose 1,6-bisphosphate. ATP + D-Fructose 6-phosphate <=> ADP + D-Fructose 1,6-bisphosphate (R00756, EC 2.7.1.11). Catalysed by 6-phosphofructokinase 1: pfkA (FUA48_12665); 6-phosphofructokinase 2: FUA48_08750.
Step 4: D-Fructose 1,6-bisphosphate <=> Glycerone phosphate + D-Glyceraldehyde 3-phosphate. Reaction R01068 (fbaA), as in step 7 of reaction sequence 6.
Step 5: Glycerone phosphate <=> D-Glyceraldehyde 3-phosphate. Reaction R01015 (FUA48_10165), as in step 6 of reaction sequence 6.
Step 6: D-Glyceraldehyde 3-phosphate <=> 3-Phospho-D-glyceroyl phosphate. Reaction R01061 (FUA48_00120, gap), as in step 5 of reaction sequence 6.
Step 7: 3-Phospho-D-glyceroyl phosphate <=> 3-Phospho-D-glycerate. Reaction R01512 (FUA48_04190), as in step 4 of reaction sequence 6.
Step 8: 3-Phospho-D-glycerate <=> 2-Phospho-D-glycerate. Reaction R01518 (FUA48_01455), as in step 3 of reaction sequence 6.
Step 9: 2-Phospho-D-glycerate <=> Phosphoenolpyruvate. Reaction R00658 (FUA48_07500), as in step 2 of reaction sequence 6.
Step 10: Phosphoenolpyruvate <=> Pyruvate. ATP + Pyruvate <=> ADP + Phosphoenolpyruvate (R00200, EC 2.7.1.40). Catalysed by pyruvate kinase: pyk (FUA48_04775).

Reaction sequence 33
Step 1: L-Aspartate <=> 4-Phospho-L-aspartate. ATP + L-Aspartate <=> ADP + 4-Phospho-L-aspartate (R00480, EC 2.7.2.4). Catalysed by aspartate kinase: FUA48_02280.
Step 2: 4-Phospho-L-aspartate <=> L-Aspartate 4-semialdehyde. L-Aspartate 4-semialdehyde + Orthophosphate + NADP+ <=> 4-Phospho-L-aspartate + NADPH + H+ (R02291, EC 1.2.1.11). Catalysed by aspartate-semialdehyde dehydrogenase: FUA48_05175.
Step 3: L-Aspartate 4-semialdehyde <=> (2S,4S)-4-Hydroxy-2,3,4,5-tetrahydrodipicolinate. L-Aspartate 4-semialdehyde + Pyruvate <=> (2S,4S)-4-Hydroxy-2,3,4,5-tetrahydrodipicolinate + H2O (R10147, EC 4.3.3.7). Catalysed by 4-hydroxy-tetrahydrodipicolinate synthase: FUA48_10300.
Step 4: (2S,4S)-4-Hydroxy-2,3,4,5-tetrahydrodipicolinate <=> 2,3,4,5-Tetrahydrodipicolinate. 2,3,4,5-Tetrahydrodipicolinate + NAD+ + H2O <=> (2S,4S)-4-Hydroxy-2,3,4,5-tetrahydrodipicolinate + NADH + H+ (R04198, EC 1.17.1.8). Catalysed by 4-hydroxy-tetrahydrodipicolinate reductase: dapB (FUA48_00370). Alternatively: 2,3,4,5-Tetrahydrodipicolinate + NADP+ + H2O <=> (2S,4S)-4-Hydroxy-2,3,4,5-tetrahydrodipicolinate + NADPH + H+ (R04199, EC 1.17.1.8). Catalysed by 4-hydroxy-tetrahydrodipicolinate reductase: dapB.

The pathway described above: Metabolic pathways - Flavobacterium alkalisoli
KEGG pathway fak01100
